One subsystem of SRR9222046.asm1 (Gibbons-Lab/2021_microbiome_course_data), a genome-scale metabolic model of an organism or community that the file does not name: 14 reactions and 13 genes.
The model file names no subsystems; reactions are grouped by the subsystem or pathway that their identifiers have in BiGG, VMH, KEGG or MetaCyc, so a group may be only a fragment of its pathway.

reaction | equation | compartment | EC | gene rule | PMID
Allantoate amidinohydrolase  reversible | Allantoate + H2O <=> (-)-Ureidoglycolate + Urea | cytosol | 3.5.3.4 | - | -
Phosphoribosylpyrophosphate synthetase | ATP + Alpha-D-Ribose 5-phosphate <=> AMP + H+ + 5-Phospho-alpha-D-ribose 1-diphosphate | cytosol | 2.7.6.1 | k141_13_46 or k141_41_4 | -
ATP phosphoribosyltransferase | ATP + 5-Phospho-alpha-D-ribose 1-diphosphate => Diphosphate + 1-(5-Phosphoribosyl)-ATP | cytosol | 2.4.2.17 | k141_49_446 | -
Phosphoribosyl-ATP pyrophosphatase | H2O + 1-(5-Phosphoribosyl)-ATP => H+ + Diphosphate + 1-(5-Phosphoribosyl)-AMP | cytosol | 3.6.1.31 | k141_49_447 or k141_49_452 or k141_49_453 | -
Phosphoribosyl-AMP cyclohydrolase | H2O + 1-(5-Phosphoribosyl)-AMP => 1-(5-Phosphoribosyl)-5-[(5-phosphoribosylamino)methylideneamino]imidazole-4-carboxamide | cytosol | 3.5.4.19 | k141_49_447 or k141_49_452 | -
1-(5-phosphoribosyl)-5-[(5-phosphoribosylamino)methylideneamino)imidazole-4-carboxamide isomerase | 1-(5-Phosphoribosyl)-5-[(5-phosphoribosylamino)methylideneamino]imidazole-4-carboxamide <=> 5-[(5-phospho-1-deoxyribulos-1-ylamino)methylideneamino]-1-(5-phosphoribosyl)imidazole-4-carboxamide | cytosol | 5.3.1.16 | k141_49_450 or k141_49_451 | -
Imidazole-glycerol-3-phosphate synthase | L-Glutamine + 5-[(5-phospho-1-deoxyribulos-1-ylamino)methylideneamino]-1-(5-phosphoribosyl)imidazole-4-carboxamide => 5-Amino-1-(5-Phospho-D-ribosyl)imidazole-4-carboxamide + D-erythro-1-(Imidazol-4-yl)glycerol 3-phosphate + L-Glutamate + H+ | cytosol | 2.4.2.-, 4.1.3.- | k141_49_451 or (k141_49_449 and k141_49_451) | -
Imidazoleglycerol-phosphate dehydratase | D-erythro-1-(Imidazol-4-yl)glycerol 3-phosphate => H2O + 3-(Imidazol-4-yl)-2-oxopropyl phosphate | cytosol | 4.2.1.19 | k141_49_448 | -
Histidinol-phosphate transaminase | L-Glutamate + 3-(Imidazol-4-yl)-2-oxopropyl phosphate => 2-Oxoglutarate + L-Histidinol phosphate | cytosol | 2.6.1.9 | k141_13_75 or k141_49_444 | -
Histidinol-phosphatase | H2O + L-Histidinol phosphate => L-Histidinol + Phosphate | cytosol | 3.1.3.15 | k141_18_139 or k141_49_448 | -
Histidinol dehydrogenase, cytosol | H2O + L-Histidinol + 2 NAD+ => 3 H+ + L-Histidine + 2 NADH | cytosol | 1.1.1.23 | k141_49_447 | -
Histidinol dehydrogenase | H2O + L-Histidinol + 2 NAD+ => 3 H+ + L-Histidine + 2 NADH | cytosol | 1.1.1.23 | k141_49_447 | -
Histidinol dehydrogenase step (Histidinal forming) | L-Histidinol + NAD+ <=> H+ + L-histidinal + NADH | cytosol | - | k141_49_447 | -
Histidinol dehydrogenase (histidine forming) | H2O + L-histidinal + NAD+ => 2 H+ + L-Histidine + NADH | cytosol | - | k141_49_447 | -

Genes: k141_49_446, k141_49_447, k141_18_139, k141_49_448, k141_13_75, k141_49_444, k141_49_451, k141_49_449, k141_49_452, k141_49_453, k141_49_450, k141_13_46, k141_41_4

Subsystem: Histidine metabolism